Exchange and demand reactions in Staphylococcus pettenkoferi
Subsystem of 170573.5 (emmamglass/ProbioticsAndWomensHealth), a genome-scale metabolic model of Staphylococcus pettenkoferi. It holds 50 reactions.

Boundary reactions, cytosol, leaves the system: Biomass.
Boundary reactions, extracellular, both ways: L-Phenylalanine; Nitrate; Thiamin; L-Proline; Deoxyguanosine; PAN; Folate; Pyridoxol; Mn2+; Fe2+; Cl-; L-Methionine; Na+; K+; BIOT; L-Histidine; Sulfate; Co2+; L-Tyrosine; Mg; Thyminose; L-Tryptophan; L-Cysteine; Riboflavin; L-Leucine; Ca2+; Deoxyadenosine; Nicotinamide; Trithionate; L-Valine; Deoxycytidine; Phosphate; H2O; H+; Nitrite; Menaquinol 8; L-Alanine; L-Arginine; L-Asparagine; L-Aspartate; L-Glutamine; L-Glutamate; Glycine; L-Isoleucine; L-Lysine; L-Serine; L-Threonine; D-Glucose; Fe(III)dicitrate.